One subsystem of KBase model GCF_000006845.1, a genome-scale metabolic model of Neisseria gonorrhoeae FA 1090: 14 reactions and 9 genes.
The model file names no subsystems; reactions are grouped by the subsystem or pathway that their identifiers have in BiGG, VMH, KEGG or MetaCyc, so a group may be only a fragment of its pathway.

reaction | equation | compartment | EC | gene rule | PMID
acetyl-CoA:L-serine O-acetyltransferase | Acetyl-CoA + L-Serine => CoA + O-Acetyl-L-serine | cytosol | 2.3.1.30 | NGO1423 | -
O3-acetyl-L-serine:hydrogen-sulfide 2-amino-2-carboxyethyltransferase | H2S + O-Acetyl-L-serine => Acetate + L-Cysteine | cytosol | 2.5.1.47, 2.5.1.65 | NGO0340 | -
O-Acetyl-L-homoserine succinate-lyase (adding cysteine) | L-Cysteine + O-Acetyl-L-homoserine <=> Acetate + H+ + Cystathionine | cytosol | 2.5.1.48 | NGO0386 | -
Methylthioadenosine methylthioribohydrolase | H2O + 5-Methylthioadenosine <=> Adenine + 5-Methylthio-D-ribose | cytosol | 3.2.2.16, 3.2.2.9 | NGO0345 | -
S-Adenosyl-L-homocysteine homocysteinylribohydrolase | H2O + S-Adenosyl-homocysteine <=> Adenine + S-Ribosylhomocysteine | cytosol | 3.2.2.9 | NGO0345 | -
O4-succinyl-L-homoserine:hydrogen sulfide S-(3-amino-3-carboxypropyl)transferase | H2S + O-Succinyl-L-homoserine => Succinate + Homocysteine | cytosol | 2.5.1.-, 2.5.1.48 | NGO1149 | -
5-Methyltetrahydropteroyltri-L-glutamate:L-homocysteine S-methyltransferase | Homocysteine + 5-Methyltetrahydropteroyltri-L-glutamate <=> L-Methionine + Tetrahydropteroyltri-L-glutamate | cytosol | 2.1.1.14 | NGO0928 | -
ATP:L-methionine S-adenosyltransferase | H2O + ATP + L-Methionine => Phosphate + PPi + S-Adenosyl-L-methionine + H+ | cytosol | 2.5.1.6 | NGO0106 | -
L-methionine:oxidized-thioredoxin S-oxidoreductase | H2O + L-Methionine + trdox <=> L-Methionine S-oxide + trdrd | cytosol | 1.8.4.13, 1.8.4.14 | NGO2059 | -
O-acetyl-L-homoserine acetate-lyase (L-homocysteine forming) | H2S2O3 + O-Acetyl-L-homoserine + trdrd => Acetate + H+ + Sulfite + Homocysteine + trdox | cytosol | - | NGO1149 | -
5-Methyltetrahydrofolate:L-homocysteine S-methyltransferase | Homocysteine + 5-Methyltetrahydrofolate => L-Methionine + Tetrahydrofolate | cytosol | 2.1.1.13 | - | -
O-Succinyl-L-homoserine succinate-lyase (deaminating; 2-oxobutanoate-forming) | H2O + O-Succinyl-L-homoserine => NH3 + Succinate + H+ + 2-Oxobutyrate | cytosol | 2.5.1.48, 4.3.1.- | NGO0386 | -
Acetyl-CoA:L-homoserine O-acetyltransferase | Acetyl-CoA + L-Homoserine => CoA + O-Acetyl-L-homoserine | cytosol | 2.3.1.31 | NGO0933 | -
O-acetyl-L-homoserine:hydrogen sulfide S-(3-amino-3-carboxypropyl)transferase | H2S + O-Acetyl-L-homoserine => Acetate + Homocysteine | cytosol | 2.5.1.49, 4.2.99.10 | NGO1149 | -

Genes: NGO1423, NGO0345, NGO0340, NGO1149, NGO0928, NGO0106, NGO0386, NGO2059, NGO0933

Subsystem: Cysteine and methionine metabolism